One subsystem of GCA_002925905.1 (dienerlab/2026_strain_course), a genome-scale metabolic model of an organism or community that the file does not name: 4 reactions and 1 gene.

reaction | equation | compartment | EC | gene rule | PMID
S-Adenosyl-L-homocysteine homocysteinylribohydrolase | H2O + S-Adenosyl-homocysteine <=> Adenine + S-Ribosylhomocysteine | cytosol | 3.2.2.9 | PRDB01000001_1_1141 | -
Methylthioadenosine methylthioribohydrolase | H2O + 5-Methylthioadenosine <=> Adenine + 5-Methylthio-D-ribose | cytosol | 3.2.2.9 | PRDB01000001_1_1141 | -
5'-deoxyadenosine nuclosidase | H2O + 5'-Deoxyadenosine <=> Adenine + 5'-deoxyribose | cytosol | 3.2.2.9 | PRDB01000001_1_1141 | -
5'-deoxyadenosine nuclosidase | H2O + 5'-Deoxyadenosine <=> Adenine + 5-Deoxy-D-ribose | cytosol | 3.2.2.9 | PRDB01000001_1_1141 | -

Subsystem: S-methyl-5'-thioadenosine degradation IV